Lipopolysaccharide Biosynthesis / Recycling in Acidithiobacillus ferrooxidans
Subsystem of Acidithiobacillus ferrooxidans (Wenelen) (mathomics/ecosystem), a genome-scale metabolic model of Acidithiobacillus ferrooxidans. It holds 11 reactions and 11 genes.
The model file names no subsystems; reactions are grouped by the subsystem or pathway that their identifiers have in BiGG, VMH, KEGG or MetaCyc, so a group may be only a fragment of its pathway.

reaction | equation | compartment | EC | gene rule | PMID
S7PI: wen_sedoheptulose 7-phosphate isomerase | wen Sedoheptulose 7-phosphate <=> wen D-glycero-D-manno-Heptose 7-phosphate | cytosol | 5.3.1.28 | brl001f_2849 or brl001f_2372 | -
GMHEPK: wen_D-glycero-D-manno-heptose 7-phosphate kinase | wen_ATP + wen D-glycero-D-manno-Heptose 7-phosphate => wen_h + wen_ADP + wen D-glycero-D-manno-Heptose 1,7-bisphosphate | cytosol | - | - | -
GMHEPPA: wen_D-glycero-D-manno-heptose 1,7-bisphosphate phosphatase | wen_H2O + wen D-glycero-D-manno-Heptose 1,7-bisphosphate => wen_Orthophosphate + wen D-glycero-D-manno-Heptose 1-phosphate | cytosol | - | brl001f_1276 | -
GMHEPAT: wen_D-glycero-D-manno-hepose 1-phosphate adenyltransferase | wen_h + wen_ATP + wen D-glycero-D-manno-Heptose 1-phosphate => wen_Pyrophosphate + wen_ADP-D-glycero-D-manno-heptose | cytosol | 2.7.7.70 | brl001f_2603 | -
AGMHE: wen_ADP-D-glycero-D-manno-heptose epimerase | wen_ADP-D-glycero-D-manno-heptose <=> wen_ADP-L-glycero-D-manno-heptose | cytosol | 5.1.3.20 | brl001f_501 | -
KDOCT2: wen_3-deoxy-manno-octulosonate cytidylyltransferase | wen_CTP + wen_2-Dehydro-3-deoxy-D-octonate <=> wen_Pyrophosphate + wen_CMP-2-Dehydro-3-deoxy-D-octonate | cytosol | 2.7.7.38 | brl001f_3035 | -
KDOPP: wen_3-deoxy-manno-octulosonate-8-phosphatase | wen_H2O + wen 2-Dehydro-3-deoxy-D-octonate 8-phosphate <=> wen_Orthophosphate + wen_2-Dehydro-3-deoxy-D-octonate | cytosol | 3.1.3.45 | brl001f_1650 | -
KDOPS: wen_3-deoxy -D-manno-octulosonic -acid 8-phosphate synthase | wen_H2O + wen_Phosphoenolpyruvate + wen D-Arabinose 5-phosphate => wen_Orthophosphate + wen 2-Dehydro-3-deoxy-D-octonate 8-phosphate | cytosol | 2.5.1.55 | brl001f_2744 | -
UAGAAT: wen_UDP-N-acetylglucosamine acyltransferase | wen_R-3-hydroxytetradecanoyl-ACP + wen_UDP-2-Acetamido-3-amino-2,3-dideoxy-D-glucopyranose => wen_h + wen_ACP + wen_UDP-2-Acetamido-3-O-[3-hydroxytetradecanoyl]-2,3-dideoxy-D-glucopyranose | cytosol | 2.3.1.129 | brl001f_2561 | -
LPADSS: wen_Lipid A disaccaride synthase | wen_2,3-bis[3-hydroxytetradecanoyl]-2,3-dideoxy-D-glucopyranose-1-phosphate + wen_UDP-2,3-bis[3-hydroxytetradecanoyl]-2,3-dideoxy-D-glucopyranose => wen_h + wen_UDP + wen Lipid A disaccharide-AFE | cytosol | 2.4.1.182 | brl001f_2558 | -
TDSK: wen_Tetraacyldisaccharide 4kinase | wen_ATP + wen Lipid A disaccharide-AFE => wen_h + wen_ADP + wen_Lipid(IV)A-AFE | cytosol | 2.7.1.130 | brl001f_3036 | -

Genes: brl001f_2849, brl001f_2372, brl001f_1276, brl001f_2744, brl001f_3035, brl001f_1650, brl001f_2561, brl001f_2558, brl001f_3036, brl001f_501, brl001f_2603